One subsystem of AGORA2 Escherichia coli 95 0183, a genome-scale metabolic model of Escherichia coli 95 0183, version 2.01: 15 reactions and 21 genes.

reaction | equation | compartment | EC | gene rule | PMID
2-dehydro-3-deoxy-6-phosphogalactonate aldolase | 2-Dehydro-3-deoxy-D-galactonate 6-phosphate <-> Glyceraldehyde 3-phosphate + Pyruvate | cytosol | 4.1.2.21 | EC950183_RS07105 | -
Tagatose-bisphosphate aldolase | D-Tagatose 1,6-biphosphate <-> Dihydroxyacetone phosphate + Glyceraldehyde 3-phosphate | cytosol | 4.1.2.40 | EC950183_RS06730 | -
galactose-6-phosphate isomerase | 6-Phospho-D-galactose <-> D-Tagatose 6-phosphate | cytosol | 5.3.1.26 | EC950183_RS24110 or WP_000151715.1 | -
Galactitol-1-phosphate dehydrogenase | Galactitol 1-phosphate + NAD+ <-> H+ + NADH + D-Tagatose 6-phosphate | cytosol | 1.1.1.251 | (WP_000844219.1 or EC950183_RS11940) or (EC950183_RS11940 or WP_000844219.1) | -
galactitol-1-phosphate:NAD+ oxidoreductase | Galactitol 1-phosphate + NAD+ <-> L-Tagatose 6-phosphate + NADH | cytosol | - | EC950183_RS11940 or WP_000844219.1 | -
3-Ketolactose galactohydrolase | 3-Ketolactose + H2O <-> 3-Keto-beta-D-galactose + beta D-glucose | cytosol | - | EC950183_RS22530 or WP_000177948.1 | -
b-galactosidase | H2O + Lactose -> D-Galactose + D-glucose | cytosol | 3.2.1.23 | (WP_000177948.1 or EC950183_RS22530) or (EC950183_RS22530 or WP_000177948.1) | -
D-Galactose:NAD+ 1-oxidoreductase | D-Galactose + H+ + NADH <-> galactitol + NAD+ | cytosol | - | WP_001186359.1 | -
D-Galactose:NADP+ 1-Oxidoreductase | D-Galactose + H+ + NADPH <-> galactitol + NADP+ | cytosol | 1.1.1.21 | WP_001186359.1 | -
Galactokinase | ATP + D-Galactose -> ADP + D-galactopyranose 1-phosphate + H+ | cytosol | 2.7.1.6 | EC950183_RS20545 or WP_000053415.1 | -
Galactose-1-Phosphate Uridylyltransferase | D-galactopyranose 1-phosphate + H+ + UTP <-> Diphosphate + UDP-D-galactose(2-) | cytosol | 2.7.7.10, 2.7.7.64 | EC950183_RS20540 or WP_000191541.1 | -
UDPglucose 4-Epimerase | UDPglucose <-> UDP-D-galactose(2-) | cytosol | 5.1.3.2 | WP_001265443.1 or EC950183_RS20535 or EC950183_RS12355 | -
UDPglucose-Hexose-1-Phosphate Uridylyltransferase | D-galactopyranose 1-phosphate + UDPglucose <-> D-Glucose 1-phosphate + UDP-D-galactose(2-) | cytosol | 2.7.7.12 | - | -
UTP-Glucose-1-Phosphate Uridylyltransferase | D-Glucose 1-phosphate + H+ + UTP <-> Diphosphate + UDPglucose | cytosol | 2.7.7.9 | WP_000718995.1 or EC950183_RS16565 or EC950183_RS12360 or WP_000183060.1 | -
1,4-Lactone hydroxyacylhydrolase | 1,4-Lactone + H2O <-> 4-Hydroxyacid + H+ | cytosol | - | WP_000635546.1 | -

Subsystem: Galactose metabolism